A KEGG organism pathway
Organism: Psilocybe cubensis (magic mushroom) (Eukaryotes > Fungi > Basidiomycetes > Agaricomycetes)
Derived from the reference map by orthology, which does not show that the pathway is active here.
Only part of this genome's gene assignments is listed here.

Reaction sequence 1:
1) beta-D-Glucose 6-phosphate <=> D-Glucono-1,5-lactone 6-phosphate. beta-D-Glucose 6-phosphate + NADP+ <=> D-Glucono-1,5-lactone 6-phosphate + NADPH + H+ (R02736, EC 1.1.1.363, 1.1.1.49). Catalysed by glucose-6-phosphate 1-dehydrogenase: JR316_0004778. Alternatively: beta-D-Glucose 6-phosphate + NAD+ <=> D-Glucono-1,5-lactone 6-phosphate + NADH + H+ (R10907, EC 1.1.1.363). Catalysed by glucose-6-phosphate 1-dehydrogenase: JR316_0004778.
2) D-Glucono-1,5-lactone 6-phosphate <=> 6-Phospho-D-gluconate. D-Glucono-1,5-lactone 6-phosphate + H2O <=> 6-Phospho-D-gluconate (R02035, EC 3.1.1.31). Catalysed by 6-phosphogluconolactonase: JR316_0000791.
3) 6-Phospho-D-gluconate <=> D-Ribulose 5-phosphate. 6-Phospho-D-gluconate + NADP+ <=> D-Ribulose 5-phosphate + CO2 + NADPH + H+ (R01528, EC 1.1.1.44). Catalysed by 6-phosphogluconate dehydrogenase: JR316_0000798. Alternatively: 6-Phospho-D-gluconate + NAD+ <=> D-Ribulose 5-phosphate + CO2 + NADH + H+ (R10221, EC 1.1.1.343). Catalysed by 6-phosphogluconate dehydrogenase: JR316_0000798.
4) D-Ribulose 5-phosphate <=> D-Xylulose 5-phosphate (R01529, EC 5.1.3.1). Catalysed by ribulose-phosphate 3-epimerase: JR316_0001108.
5) From the product of step 3: D-Ribulose 5-phosphate <=> D-Ribose 5-phosphate. D-Ribose 5-phosphate <=> D-Ribulose 5-phosphate (R01056, EC 5.3.1.6). Catalysed by ribose 5-phosphate isomerase A: JR316_0011556.
6) D-Ribose 5-phosphate + D-Xylulose 5-phosphate <=> Sedoheptulose 7-phosphate + D-Glyceraldehyde 3-phosphate. Sedoheptulose 7-phosphate + D-Glyceraldehyde 3-phosphate <=> D-Ribose 5-phosphate + D-Xylulose 5-phosphate (R01641, EC 2.2.1.1). Catalysed by transketolase: JR316_0003216.
7) Sedoheptulose 7-phosphate + D-Glyceraldehyde 3-phosphate <=> D-Erythrose 4-phosphate + D-Fructose 6-phosphate (R08575, EC 2.2.1.2). Catalysed by transaldolase: JR316_0011695.
8) D-Erythrose 4-phosphate + D-Xylulose 5-phosphate <=> D-Fructose 6-phosphate + D-Glyceraldehyde 3-phosphate. D-Fructose 6-phosphate + D-Glyceraldehyde 3-phosphate <=> D-Erythrose 4-phosphate + D-Xylulose 5-phosphate (R01067, EC 2.2.1.1). Catalysed by transketolase: JR316_0003216.
9) D-Fructose 6-phosphate <=> alpha-D-Glucose 6-phosphate. alpha-D-Glucose 6-phosphate <=> D-Fructose 6-phosphate (R13199, EC 5.3.1.9). Catalysed by glucose-6-phosphate isomerase: JR316_0010256.
10) alpha-D-Glucose 6-phosphate <=> beta-D-Glucose 6-phosphate (R02739, EC 5.3.1.9). Catalysed by glucose-6-phosphate isomerase: JR316_0010256.

Reaction sequence 2 (genes listed for only part of it):
1) CO2 + D-Ribulose 1,5-bisphosphate <=> 3-Phospho-D-glycerate. Reaction R00024.
2) 3-Phospho-D-glycerate <=> 3-Phospho-D-glyceroyl phosphate. ATP + 3-Phospho-D-glycerate <=> ADP + 3-Phospho-D-glyceroyl phosphate (R01512, EC 2.7.2.3). Catalysed by phosphoglycerate kinase: JR316_0003333.
3) 3-Phospho-D-glyceroyl phosphate <=> D-Glyceraldehyde 3-phosphate. D-Glyceraldehyde 3-phosphate + Orthophosphate + NAD+ <=> 3-Phospho-D-glyceroyl phosphate + NADH + H+ (R01061, EC 1.2.1.12). Catalysed by glyceraldehyde 3-phosphate dehydrogenase (phosphorylating): JR316_0010851, JR316_0010852, JR316_0010853.
4) D-Glyceraldehyde 3-phosphate <=> Glycerone phosphate (R01015, EC 5.3.1.1). Catalysed by triosephosphate isomerase (TIM): JR316_0011741.
5) D-Glyceraldehyde 3-phosphate + Glycerone phosphate <=> D-Fructose 1,6-bisphosphate. D-Fructose 1,6-bisphosphate <=> Glycerone phosphate + D-Glyceraldehyde 3-phosphate (R01068, EC 4.1.2.13). Catalysed by fructose-bisphosphate aldolase, class II: JR316_0005274, JR316_0012365.
6) D-Fructose 1,6-bisphosphate <=> D-Fructose 6-phosphate. D-Fructose 1,6-bisphosphate + H2O <=> D-Fructose 6-phosphate + Orthophosphate (R00762, EC 3.1.3.11). Catalysed by fructose-1,6-bisphosphatase I: JR316_0003759.
7) D-Fructose 6-phosphate + D-Glyceraldehyde 3-phosphate <=> D-Erythrose 4-phosphate + D-Xylulose 5-phosphate. Reaction R01067 (JR316_0003216), as in step 8 of reaction sequence 1.
8) D-Erythrose 4-phosphate + Glycerone phosphate <=> Sedoheptulose 1,7-bisphosphate. Sedoheptulose 1,7-bisphosphate <=> Glycerone phosphate + D-Erythrose 4-phosphate (R01829, EC 4.1.2.13). Catalysed by fructose-bisphosphate aldolase, class II: JR316_0005274, JR316_0012365.
9) From the product of step 7: D-Erythrose 4-phosphate + D-Fructose 6-phosphate <=> Sedoheptulose 7-phosphate + D-Glyceraldehyde 3-phosphate. Reaction R08575 (JR316_0011695), as in step 7 of reaction sequence 1.
10) From the product of step 8: Sedoheptulose 1,7-bisphosphate <=> Sedoheptulose 7-phosphate. Reaction R01845.
11) Sedoheptulose 7-phosphate + D-Glyceraldehyde 3-phosphate <=> D-Ribose 5-phosphate + D-Xylulose 5-phosphate. Reaction R01641 (JR316_0003216), as in step 6 of reaction sequence 1.
12) D-Ribose 5-phosphate <=> D-Ribulose 5-phosphate. Reaction R01056 (JR316_0011556), as in step 5 of reaction sequence 1.
13) From the product of step 11: D-Xylulose 5-phosphate <=> D-Ribulose 5-phosphate. Reaction R01529 (JR316_0001108), as in step 4 of reaction sequence 1.
14) D-Ribulose 5-phosphate <=> D-Ribulose 1,5-bisphosphate. Reaction R01523.

Reaction sequence 3:
1) Sulfate <=> Adenylyl sulfate. ATP + Sulfate <=> Diphosphate + Adenylyl sulfate (R00529, EC 2.7.7.4). Catalysed by sulfate adenylyltransferase: JR316_0002094.
2) Adenylyl sulfate <=> 3'-Phosphoadenylyl sulfate. ATP + Adenylyl sulfate <=> ADP + 3'-Phosphoadenylyl sulfate (R00509, EC 2.7.1.25). Catalysed by adenylylsulfate kinase: JR316_0002233.
3) 3'-Phosphoadenylyl sulfate <=> Sulfite. Thioredoxin + 3'-Phosphoadenylyl sulfate <=> Thioredoxin disulfide + Sulfite + Adenosine 3',5'-bisphosphate (R02021, EC 1.8.4.8). Catalysed by phosphoadenosine phosphosulfate reductase: JR316_0004350.
4) Sulfite <=> Hydrogen sulfide. Hydrogen sulfide + 3 NADP+ + 3 H2O <=> Sulfite + 3 NADPH + 3 H+ (R00858, EC 1.8.1.2). Catalysed by sulfite reductase (NADPH) hemoprotein beta-component: JR316_0008268.

Reaction sequence 4 (genes listed for only part of it):
1) Nitrate <=> Nitrite. Nitrite + NAD+ + H2O <=> Nitrate + NADH + H+ (R00794, EC 1.7.1.1, 1.7.1.2). Catalysed by nitrate reductase (NAD(P)H): JR316_0009414. Alternatively: Nitrite + NADP+ + H2O <=> Nitrate + NADPH + H+ (R00796, EC 1.7.1.2, 1.7.1.3). Catalysed by nitrate reductase (NAD(P)H): JR316_0009414.
2) Nitrite <=> Ammonia. Reaction R00790 or R00787 or R00789.

Further reactions:
Acetyl-CoA <=> Malonyl-CoA. ATP + Acetyl-CoA + HCO3- <=> ADP + Orthophosphate + Malonyl-CoA (R00742, EC 6.4.1.2). Catalysed by acetyl-CoA carboxylase / biotin carboxylase 1: JR316_0008045.
3-Hydroxypropionyl-CoA <=> Propenoyl-CoA. 3-Hydroxypropionyl-CoA <=> Propenoyl-CoA + H2O (R03045, EC 4.2.1.17). Catalysed by enoyl-CoA hydratase: JR316_0002136.
Succinate <=> Fumarate. Quinone + Succinate <=> Hydroquinone + Fumarate (R02164, EC 1.3.5.1). Catalysed by succinate dehydrogenase (ubiquinone) flavoprotein subunit: JR316_0003794; succinate dehydrogenase (ubiquinone) iron-sulfur subunit: JR316_0011862; succinate dehydrogenase (ubiquinone) cytochrome b560 subunit: JR316_0006453.
Fumarate <=> (S)-Malate. (S)-Malate <=> Fumarate + H2O (R01082, EC 4.2.1.2). Catalysed by fumarate hydratase, class II: JR316_0000867.
Crotonoyl-CoA <=> (S)-3-Hydroxybutanoyl-CoA. (S)-3-Hydroxybutanoyl-CoA <=> Crotonoyl-CoA + H2O (R03026, EC 4.2.1.17). Catalysed by enoyl-CoA hydratase: JR316_0002136.
Acetoacetyl-CoA <=> Acetyl-CoA. 2 Acetyl-CoA <=> CoA + Acetoacetyl-CoA (R00238, EC 2.3.1.9). Catalysed by acetyl-CoA C-acetyltransferase: JR316_0005014.
Oxaloacetate <=> (S)-Malate. (S)-Malate + NAD+ <=> Oxaloacetate + NADH + H+ (R00342, EC 1.1.1.37). Catalysed by malate dehydrogenase: JR316_0005349, JR316_0010860.
2-Oxoglutarate <=> Isocitrate. Isocitrate + NADP+ <=> 2-Oxoglutarate + CO2 + NADPH + H+ (R00267, EC 1.1.1.42). Catalysed by isocitrate dehydrogenase: JR316_0013143.
Isocitrate <=> cis-Aconitate. Isocitrate <=> cis-Aconitate + H2O (R01900, EC 4.2.1.3). Catalysed by aconitate hydratase: JR316_0011575.
cis-Aconitate <=> Citrate. Citrate <=> cis-Aconitate + H2O (R01325, EC 4.2.1.3). Catalysed by aconitate hydratase: JR316_0011575.
Citrate <=> Acetyl-CoA. ATP + Citrate + CoA <=> ADP + Orthophosphate + Acetyl-CoA + Oxaloacetate (R00352, EC 2.3.3.8). Catalysed by ATP citrate (pro-S)-lyase: JR316_0009852.
2-Oxoglutarate + Acetyl-CoA <=> (R)-2-Hydroxybutane-1,2,4-tricarboxylate. Acetyl-CoA + H2O + 2-Oxoglutarate <=> (R)-2-Hydroxybutane-1,2,4-tricarboxylate + CoA (R00271, EC 2.3.3.14). Catalysed by homocitrate synthase: JR316_0006175.
(Z)-But-1-ene-1,2,4-tricarboxylate <=> Homoisocitrate. Homoisocitrate <=> (Z)-But-1-ene-1,2,4-tricarboxylate + H2O (R04371, EC 4.2.1.36). Catalysed by homoaconitate hydratase: JR316_0006214.
Homoisocitrate <=> 2-Oxoadipate. Homoisocitrate + NAD+ <=> 2-Oxoadipate + CO2 + NADH + H+ (R01934, EC 1.1.1.87). Catalysed by homoisocitrate dehydrogenase: JR316_0004687.
Oxaloacetate + Acetyl-CoA <=> Citrate. Citrate + CoA <=> Acetyl-CoA + H2O + Oxaloacetate (R00351, EC 2.3.3.1, 2.3.3.5). Catalysed by citrate synthase: JR316_0003822, JR316_0005942, JR316_0006059.
Isocitrate <=> Oxalosuccinate. Isocitrate + NADP+ <=> Oxalosuccinate + NADPH + H+ (R01899, EC 1.1.1.42). Catalysed by isocitrate dehydrogenase: JR316_0013143.
Oxalosuccinate <=> 2-Oxoglutarate. Oxalosuccinate <=> 2-Oxoglutarate + CO2 (R00268, EC 1.1.1.42). Catalysed by isocitrate dehydrogenase: JR316_0013143.
2-Oxoglutarate <=> L-Glutamate. L-Glutamate + NADP+ + H2O <=> 2-Oxoglutarate + Ammonia + NADPH + H+ (R00248, EC 1.4.1.4). Catalysed by glutamate dehydrogenase (NADP+): JR316_0009659.
5-Oxopentanoate <=> Glutarate. 5-Oxopentanoate + NAD+ + H2O <=> Glutarate + NADH + H+ (R02401, EC 1.2.1.20). Catalysed by succinate-semialdehyde dehydrogenase / glutarate-semialdehyde dehydrogenase: JR316_0004395.
Glutaryl-CoA <=> Crotonoyl-CoA. Glutaryl-CoA + Electron-transferring flavoprotein <=> Crotonoyl-CoA + Reduced electron-transferring flavoprotein + CO2 (R02488, EC 1.3.8.6). Catalysed by glutaryl-CoA dehydrogenase: JR316_0002409.
Glycine <=> L-Serine. 5,10-Methylenetetrahydrofolate + Glycine + H2O <=> Tetrahydrofolate + L-Serine (R00945, EC 2.1.2.1). Catalysed by glycine hydroxymethyltransferase: JR316_0010226.
L-Serine <=> Hydroxypyruvate. L-Serine + Glyoxylate <=> Hydroxypyruvate + Glycine (R00588, EC 2.6.1.45). Catalysed by alanine-glyoxylate transaminase / serine-glyoxylate transaminase / serine-pyruvate transaminase: JR316_0008261, JR316_0008265.
Hydroxypyruvate <=> D-Glycerate. D-Glycerate + NAD+ <=> Hydroxypyruvate + NADH + H+ (R01388, EC 1.1.1.26, 1.1.1.81). Catalysed by glyoxylate reductase: JR316_0002381; glyoxylate/hydroxypyruvate reductase: JR316_0010062.
2-Phospho-D-glycerate <=> Phosphoenolpyruvate. 2-Phospho-D-glycerate <=> Phosphoenolpyruvate + H2O (R00658, EC 4.2.1.11). Catalysed by enolase 1/2/3: JR316_0000518, JR316_0000519.
5-Carboxy-2-pentenoyl-CoA <=> (3S)-3-Hydroxyadipyl-CoA. 5-Carboxy-2-pentenoyl-CoA + H2O <=> (3S)-3-Hydroxyadipyl-CoA (R06942, EC 4.2.1.17). Catalysed by enoyl-CoA hydratase: JR316_0002136.
(3S)-3-Hydroxyadipyl-CoA <=> 3-Oxoadipyl-CoA. (3S)-3-Hydroxyadipyl-CoA + NAD+ <=> 3-Oxoadipyl-CoA + NADH + H+ (R06941, EC 1.1.1.157). Catalysed by 3-hydroxybutyryl-CoA dehydrogenase: JR316_0002562.
Oxaloacetate <=> L-Aspartate. L-Aspartate + 2-Oxoglutarate <=> Oxaloacetate + L-Glutamate (R00355, EC 2.6.1.1). Catalysed by aspartate aminotransferase, cytoplasmic: JR316_0003721; aspartate aminotransferase, mitochondrial: JR316_0000950.
Pyruvate <=> L-Alanine. L-Alanine + 2-Oxoglutarate <=> Pyruvate + L-Glutamate (R00258, EC 2.6.1.2). Catalysed by alanine transaminase: JR316_0013321.
Acetate <=> Acetyl phosphate. ATP + Acetate <=> ADP + Acetyl phosphate (R00315, EC 2.7.2.1). Catalysed by acetate kinase: JR316_0006037.
Acetate <=> Acetyl-CoA. ATP + Acetate + CoA <=> AMP + Diphosphate + Acetyl-CoA (R00235, EC 6.2.1.1). Catalysed by acetyl-CoA synthetase: JR316_0012920.
Formate + Tetrahydrofolate <=> 10-Formyltetrahydrofolate. Tetrahydrofolate + Formate + ATP <=> ADP + Orthophosphate + 10-Formyltetrahydrofolate (R00943, EC 6.3.4.3). Catalysed by methylenetetrahydrofolate dehydrogenase (NADP+) / methenyltetrahydrofolate cyclohydrolase / formyltetrahydrofolate synthetase: JR316_0003739.
10-Formyltetrahydrofolate <=> 5,10-Methenyltetrahydrofolate. 5,10-Methenyltetrahydrofolate + H2O <=> 10-Formyltetrahydrofolate + H+ (R01655, EC 3.5.4.9). Catalysed by methylenetetrahydrofolate dehydrogenase (NADP+) / methenyltetrahydrofolate cyclohydrolase / formyltetrahydrofolate synthetase: JR316_0003739.
5,10-Methenyltetrahydrofolate <=> 5,10-Methylenetetrahydrofolate. 5,10-Methylenetetrahydrofolate + NADP+ <=> 5,10-Methenyltetrahydrofolate + NADPH (R01220, EC 1.5.1.5). Catalysed by methylenetetrahydrofolate dehydrogenase (NADP+) / methenyltetrahydrofolate cyclohydrolase / formyltetrahydrofolate synthetase: JR316_0003739.
(2R)-3-Sulfolactate <=> 3-Sulfopyruvate. (2R)-3-Sulfolactate + NAD+ <=> 3-Sulfopyruvate + NADH + H+ (R07136, EC 1.1.1.37). Catalysed by malate dehydrogenase: JR316_0005349, JR316_0010860.
D-Galactonate <=> 2-Dehydro-3-deoxy-D-galactonate. D-Galactonate <=> 2-Dehydro-3-deoxy-D-galactonate + H2O (R03033, EC 4.2.1.6). Catalysed by galactonate dehydratase: JR316_0009103.
L-Aspartate <=> 4-Phospho-L-aspartate. ATP + L-Aspartate <=> ADP + 4-Phospho-L-aspartate (R00480, EC 2.7.2.4). Catalysed by aspartate kinase: JR316_0009698.
4-Phospho-L-aspartate <=> L-Aspartate 4-semialdehyde. L-Aspartate 4-semialdehyde + Orthophosphate + NADP+ <=> 4-Phospho-L-aspartate + NADPH + H+ (R02291, EC 1.2.1.11). Catalysed by aspartate-semialdehyde dehydrogenase: JR316_0004276.
3-Oxopropanoate <=> Acetyl-CoA. 3-Oxopropanoate + CoA + NAD+ <=> Acetyl-CoA + CO2 + NADH + H+ (R00705, EC 1.2.1.18, 1.2.1.27). Catalysed by malonate-semialdehyde dehydrogenase (acetylating) / methylmalonate-semialdehyde dehydrogenase: JR316_0000667.
3-Oxopropanoate <=> Acetyl-CoA. 3-Oxopropanoate + CoA + NADP+ <=> Acetyl-CoA + CO2 + NADPH + H+ (R00706, EC 1.2.1.18). Catalysed by malonate-semialdehyde dehydrogenase (acetylating) / methylmalonate-semialdehyde dehydrogenase: JR316_0000667.
Glycerone <=> Glycerone phosphate. ATP + Glycerone <=> ADP + Glycerone phosphate (R01011, EC 2.7.1.29). Catalysed by triose/dihydroxyacetone kinase / FAD-AMP lyase (cyclizing): JR316_0012701.
D-Fructose 6-phosphate <=> D-Fructose 1,6-bisphosphate. ATP + D-Fructose 6-phosphate <=> ADP + D-Fructose 1,6-bisphosphate (R00756, EC 2.7.1.11). Catalysed by 6-phosphofructokinase 1: JR316_0005938.
(S)-Malate <=> Pyruvate + CO2. (S)-Malate + NADP+ <=> Pyruvate + CO2 + NADPH + H+ (R00216, EC 1.1.1.40). Catalysed by malate dehydrogenase (oxaloacetate-decarboxylating)(NADP+): JR316_0007099, JR316_0008865.
2-Methylcitrate <=> (Z)-But-2-ene-1,2,3-tricarboxylate. 2-Methylcitrate <=> (Z)-But-2-ene-1,2,3-tricarboxylate + H2O (R04424, EC 4.2.1.79). Catalysed by 2-methylcitrate dehydratase: JR316_0002073.
Acetaldehyde <=> Acetate. Acetaldehyde + NAD+ + H2O <=> Acetate + NADH + H+ (R00710, EC 1.2.1.3). Catalysed by aldehyde dehydrogenase (NAD+): JR316_0000075, JR316_0005026, JR316_0006509, JR316_0007701, JR316_0007750, JR316_0007751, JR316_0008679, JR316_0011302, JR316_0011306.
Glycolate <=> Glyoxylate. Glycolate + NADP+ <=> Glyoxylate + NADPH + H+ (R00465, EC 1.1.1.79). Catalysed by glyoxylate/hydroxypyruvate reductase: JR316_0010062.
Glycolate <=> Glyoxylate. Glycolate + NAD+ <=> Glyoxylate + NADH + H+ (R00717, EC 1.1.1.26). Catalysed by glyoxylate reductase: JR316_0002381.
Succinate <=> Succinyl-CoA. ITP + Succinate + CoA <=> IDP + Orthophosphate + Succinyl-CoA (R00727, EC 6.2.1.4). Catalysed by succinyl-CoA synthetase alpha subunit: JR316_0001097; succinyl-CoA synthetase beta subunit: JR316_0001185.
(S)-Malate <=> Glyoxylate. (S)-Malate + CoA <=> Acetyl-CoA + H2O + Glyoxylate (R00472, EC 2.3.3.9). Catalysed by malate synthase: JR316_0001758.
Pyruvate <=> Phosphoenolpyruvate. ATP + Pyruvate <=> ADP + Phosphoenolpyruvate (R00200, EC 2.7.1.40). Catalysed by pyruvate kinase: JR316_0001110.
Pyruvate <=> Acetyl-CoA. Pyruvate + CoA + NAD+ <=> Acetyl-CoA + CO2 + NADH + H+ (R00209, EC 1.2.1.104). Catalysed by pyruvate dehydrogenase E1 component subunit alpha: JR316_0000149, JR316_0004072, JR316_0011702; pyruvate dehydrogenase E1 component subunit beta: JR316_0004819; dihydrolipoyl dehydrogenase: JR316_0011840; pyruvate dehydrogenase E2 component (dihydrolipoyllysine-residue acetyltransferase): JR316_0000874.
Pyruvate + Succinate semialdehyde <=> 2,4-Dihydroxyhept-2-enedioate. Succinate semialdehyde + Pyruvate <=> 2,4-Dihydroxyhept-2-enedioate (R01647, EC 4.1.2.52). Catalysed by 4-hydroxy-2-oxoheptanedioate aldolase: JR316_0010292.
Succinate semialdehyde <=> Succinate. Succinate semialdehyde + NAD+ + H2O <=> Succinate + NADH + H+ (R00713, EC 1.2.1.16). Catalysed by succinate-semialdehyde dehydrogenase / glutarate-semialdehyde dehydrogenase: JR316_0004395.
Succinate semialdehyde <=> Succinate. Succinate semialdehyde + NADP+ + H2O <=> Succinate + NADPH + H+ (R00714, EC 1.2.1.16, 1.2.1.79). Catalysed by succinate-semialdehyde dehydrogenase / glutarate-semialdehyde dehydrogenase: JR316_0004395.
(S)-3-Hydroxybutanoyl-CoA <=> Acetoacetyl-CoA. (S)-3-Hydroxybutanoyl-CoA + NADP+ <=> Acetoacetyl-CoA + NADPH + H+ (R01976, EC 1.1.1.157). Catalysed by 3-hydroxybutyryl-CoA dehydrogenase: JR316_0002562.
L-Glutamate <=> L-Glutamine. 2 L-Glutamate + NAD+ <=> L-Glutamine + 2-Oxoglutarate + NADH + H+ (R00093, EC 1.4.1.14). Catalysed by glutamate synthase (NADH): JR316_0003626.
L-Glutamate <=> 2-Oxoglutarate. L-Glutamate + NAD+ + H2O <=> 2-Oxoglutarate + Ammonia + NADH + H+ (R00243, EC 1.4.1.2). Catalysed by glutamate dehydrogenase: JR316_0006848.
2-Oxoglutarate <=> Succinyl-CoA. 2-Oxoglutarate + CoA + NAD+ <=> Succinyl-CoA + CO2 + NADH + H+ (R08549, EC 1.2.1.105). Catalysed by 2-oxoglutarate dehydrogenase E1 component: JR316_0006754; dihydrolipoyl dehydrogenase: JR316_0011840; 2-oxoglutarate dehydrogenase E2 component (dihydrolipoamide succinyltransferase): JR316_0008933.
L-Glutamate <=> 4-Aminobutanoate. L-Glutamate <=> 4-Aminobutanoate + CO2 (R00261, EC 4.1.1.15). Catalysed by glutamate decarboxylase: JR316_0003203, JR316_0009921.
4-Aminobutanoate <=> Succinate semialdehyde. 4-Aminobutanoate + 2-Oxoglutarate <=> Succinate semialdehyde + L-Glutamate (R01648, EC 2.6.1.19). Catalysed by 4-aminobutyrate aminotransferase: JR316_0006516.
Porphobilinogen <=> Hydroxymethylbilane. 4 Porphobilinogen + H2O <=> Hydroxymethylbilane + 4 Ammonia (R00084, EC 2.5.1.61). Catalysed by hydroxymethylbilane synthase: JR316_0000770.
Uroporphyrinogen III <=> Precorrin 2. 2 S-Adenosyl-L-methionine + Uroporphyrinogen III <=> 2 S-Adenosyl-L-homocysteine + Precorrin 2 (R03194, EC 2.1.1.107). Catalysed by uroporphyrin-III C-methyltransferase: JR316_0000168.
Precorrin 2 <=> Sirohydrochlorin. Precorrin 2 + NAD+ <=> Sirohydrochlorin + NADH + H+ (R03947, EC 1.3.1.76). Catalysed by precorrin-2 dehydrogenase / sirohydrochlorin ferrochelatase: JR316_0003592.
Isocitrate <=> Glyoxylate. Isocitrate <=> Succinate + Glyoxylate (R00479, EC 4.1.3.1). Catalysed by isocitrate/methylisocitrate lyase: JR316_0000393, JR316_0007102.
Isocitrate <=> 2-Oxoglutarate. Isocitrate + NAD+ <=> 2-Oxoglutarate + CO2 + NADH + H+ (R00709, EC 1.1.1.41). Catalysed by isocitrate dehydrogenase (NAD+): JR316_0004806, JR316_0004823.
3-Phospho-D-glycerate <=> 3-Phosphonooxypyruvate. 3-Phospho-D-glycerate + NAD+ <=> 3-Phosphonooxypyruvate + NADH + H+ (R01513, EC 1.1.1.95). Catalysed by D-3-phosphoglycerate dehydrogenase / 2-oxoglutarate reductase: JR316_0001064.
D-Fructose 6-phosphate <=> D-Erythrose 4-phosphate. D-Fructose 6-phosphate + Orthophosphate <=> Acetyl phosphate + D-Erythrose 4-phosphate + H2O (R00761, EC 4.1.2.22). Catalysed by xylulose-5-phosphate/fructose-6-phosphate phosphoketolase: JR316_0006038.
D-Ribose 5-phosphate <=> 5-Phospho-alpha-D-ribose 1-diphosphate. ATP + D-Ribose 5-phosphate <=> AMP + 5-Phospho-alpha-D-ribose 1-diphosphate (R01049, EC 2.7.6.1). Catalysed by ribose-phosphate pyrophosphokinase: JR316_0001008.
Hydrogen sulfide + O-Acetyl-L-serine <=> Acetate + L-Cysteine. O-Acetyl-L-serine + Hydrogen sulfide <=> L-Cysteine + Acetate (R00897, EC 2.5.1.47). Catalysed by cysteine synthase: JR316_0002252, JR316_0002435; O-acetylhomoserine/O-acetylserine sulfhydrylase: JR316_0012334.
L-Serine <=> 5,10-Methylenetetrahydromethanopterin. L-Serine + 5,6,7,8-Tetrahydromethanopterin <=> 5,10-Methylenetetrahydromethanopterin + Glycine + H2O (R09099, EC 2.1.2.1). Catalysed by glycine hydroxymethyltransferase: JR316_0010226.
2-Phospho-D-glycerate <=> 3-Phospho-D-glycerate (R01518, EC 5.4.2.12). Catalysed by 2,3-bisphosphoglycerate-independent phosphoglycerate mutase: JR316_0007656.
alpha-D-Glucose 6-phosphate <=> beta-D-Fructose 6-phosphate (R02740, EC 5.3.1.9). Catalysed by glucose-6-phosphate isomerase: JR316_0010256.
Homogentisate <=> 4-Maleylacetoacetate. Homogentisate + Oxygen <=> 4-Maleylacetoacetate (R02519, EC 1.13.11.5). Catalysed by homogentisate 1,2-dioxygenase: JR316_0006345.
3-Fumarylpyruvate <=> Fumarate + Pyruvate. 3-Fumarylpyruvate + H2O <=> Fumarate + Pyruvate (R01085, EC 3.7.1.5). Catalysed by acylpyruvate hydrolase: JR316_0003950.
Benzoate <=> 4-Hydroxybenzoate. Benzoate + [Reduced NADPH---hemoprotein reductase] + Oxygen <=> 4-Hydroxybenzoate + [Oxidized NADPH---hemoprotein reductase] + H2O (R01295, EC 1.14.14.92). Catalysed by benzoate 4-monooxygenase: JR316_0009077.
Phenol <=> Catechol. Phenol + Oxygen + NADPH + H+ <=> Catechol + NADP+ + H2O (R00815, EC 1.14.13.7). Catalysed by phenol 2-monooxygenase (NADPH): JR316_0007820.
Formate <=> CO2. Formate + NAD+ <=> H+ + CO2 + NADH (R00519, EC 1.17.1.9). Catalysed by formate dehydrogenase: JR316_0002015.
2,3-Dihydroxybenzoate <=> Catechol. 2,3-Dihydroxybenzoate <=> Catechol + CO2 (R00821, EC 4.1.1.46). Catalysed by 2,3-dihydroxybenzoate decarboxylase: JR316_0011106.
S-(Hydroxymethyl)glutathione <=> S-Formylglutathione. S-(Hydroxymethyl)glutathione + NAD+ <=> S-Formylglutathione + NADH + H+ (R06983, EC 1.1.1.284). Catalysed by S-(hydroxymethyl)glutathione dehydrogenase / alcohol dehydrogenase: JR316_0004541.
S-Formylglutathione <=> Formate. S-Formylglutathione + H2O <=> Formate + Glutathione (R00527, EC 3.1.2.12). Catalysed by S-formylglutathione hydrolase: JR316_0000638.
5-Methyltetrahydrofolate <=> 5,10-Methylenetetrahydrofolate. 5-Methyltetrahydrofolate + NADP+ <=> 5,10-Methylenetetrahydrofolate + NADPH + H+ (R01224, EC 1.5.1.53). Catalysed by methylenetetrahydrofolate reductase (NADPH): JR316_0003599, JR316_0008028.
3-Cresol <=> 2,3-Dihydroxytoluene. 3-Cresol + Oxygen + NADPH + H+ <=> 2,3-Dihydroxytoluene + NADP+ + H2O (R03566, EC 1.14.13.7). Catalysed by phenol 2-monooxygenase (NADPH): JR316_0007820.
2-Dehydro-3-deoxy-D-gluconate <=> (4S)-4,6-Dihydroxy-2,5-dioxohexanoate. 2-Dehydro-3-deoxy-D-gluconate + NAD+ <=> (4S)-4,6-Dihydroxy-2,5-dioxohexanoate + NADH + H+ (R01542, EC 1.1.1.127). Catalysed by 2-dehydro-3-deoxy-D-gluconate 5-dehydrogenase: JR316_0008867.
Urate <=> 5-Hydroxyisourate. Urate + Oxygen + H2O <=> 5-Hydroxyisourate + Hydrogen peroxide (R02106, EC 1.7.3.3). Catalysed by urate oxidase: JR316_0006458.
5-Hydroxyisourate <=> 5-Hydroxy-2-oxo-4-ureido-2,5-dihydro-1H-imidazole-5-carboxylate. 5-Hydroxyisourate + H2O <=> 5-Hydroxy-2-oxo-4-ureido-2,5-dihydro-1H-imidazole-5-carboxylate (R06601, EC 3.5.2.17). Catalysed by 5-hydroxyisourate hydrolase: JR316_0000569.
(S)-Allantoin <=> Allantoate. (S)-Allantoin + H2O <=> Allantoate (R02425, EC 3.5.2.5). Catalysed by allantoinase: JR316_0002289.
Allantoate <=> (S)-Ureidoglycolate + Urea. Allantoate + H2O <=> (S)-Ureidoglycolate + Urea (R02422, EC 3.5.3.4). Catalysed by allantoicase: JR316_0002032.
Urea <=> HCO3- + Ammonia. Urea + 2 H2O <=> HCO3- + 2 Ammonia (R13420, EC 3.5.1.5). Catalysed by urease: JR316_0006318.
Ammonia <=> L-Glutamine. ATP + L-Glutamate + Ammonia <=> ADP + Orthophosphate + L-Glutamine (R00253, EC 6.3.1.2). Catalysed by glutamine synthetase: JR316_0003857, JR316_0004827.
1,3,7-Trimethyluric acid <=> 3,6,8-Trimethylallantoin. 1,3,7-Trimethyluric acid + Oxygen + 2 H2O <=> 3,6,8-Trimethylallantoin + CO2 + Hydrogen peroxide (R07981, EC 1.7.3.3). Catalysed by urate oxidase: JR316_0006458.
Acrylic acid <=> Acrylamide. Acrylic acid + Ammonia <=> Acrylamide + H2O (R05551, EC 3.5.1.4). Catalysed by amidase: JR316_0000349, JR316_0000908, JR316_0008001, JR316_0012830, JR316_0012863, JR316_0013354.
3'-Phosphoadenylyl sulfate <=> Adenylyl sulfate. 3'-Phosphoadenylyl sulfate + H2O <=> Adenylyl sulfate + Orthophosphate (R00508, EC 3.1.3.7). Catalysed by 3'(2'), 5'-bisphosphate nucleotidase: JR316_0012128.
Sulfite <=> Sulfate. Sulfite + Oxygen + H2O <=> Sulfate + Hydrogen peroxide (R00533, EC 1.8.3.1). Catalysed by sulfite oxidase: JR316_0006069, JR316_0007283.
O-Succinyl-L-homoserine + Hydrogen sulfide <=> L-Homocysteine + Succinate (R01288, EC 2.5.1.48). Catalysed by cystathionine gamma-synthase: JR316_0009030.
Hydrogen sulfide <=> S-Sulfanylglutathione. Hydrogen sulfide + Glutathione + Quinone <=> S-Sulfanylglutathione + Hydroquinone (R11929, EC 1.8.5.8). Catalysed by eukaryotic sulfide quinone oxidoreductase: JR316_0003779.
Methanol <=> Formaldehyde. Methanol + Oxygen <=> Formaldehyde + Hydrogen peroxide (R00608, EC 1.1.3.13). Catalysed by alcohol oxidase: JR316_0005765, JR316_0005766, JR316_0012151.
Thiosulfate <=> Sulfite. Thiosulfate + Cyanide ion <=> Sulfite + Thiocyanate (R01931, EC 2.8.1.1). Catalysed by thiosulfate/3-mercaptopyruvate sulfurtransferase: JR316_0001223.
D-Glucose 1-phosphate <=> UDP-glucose. UTP + D-Glucose 1-phosphate <=> Diphosphate + UDP-glucose (R00289, EC 2.7.7.9). Catalysed by UTP--glucose-1-phosphate uridylyltransferase: JR316_0001933, JR316_0001934.
UDP-glucose <=> UDP-glucuronate. UDP-glucose + H2O + 2 NAD+ <=> UDP-glucuronate + 2 NADH + 2 H+ (R00286, EC 1.1.1.22). Catalysed by UDPglucose 6-dehydrogenase: JR316_0013062.
Ethanol <=> Acetaldehyde. Ethanol + NADP+ <=> Acetaldehyde + NADPH + H+ (R00746, EC 1.1.1.2). Catalysed by alcohol dehydrogenase (NADP+): JR316_0009580, JR316_0009591.
Ethanol <=> Acetaldehyde. Ethanol + NAD+ <=> Acetaldehyde + NADH + H+ (R00754, EC 1.1.1.1). Catalysed by S-(hydroxymethyl)glutathione dehydrogenase / alcohol dehydrogenase: JR316_0004541; alcohol dehydrogenase, propanol-preferring: JR316_0008859.
D-Fructose 1-phosphate <=> Glycerone phosphate. D-Fructose 1-phosphate <=> Glycerone phosphate + D-Glyceraldehyde (R02568, EC 4.1.2.13). Catalysed by fructose-bisphosphate aldolase, class II: JR316_0005274, JR316_0012365.
alpha-D-Glucose <=> beta-D-Glucose (R01602, EC 5.1.3.3). Catalysed by aldose 1-epimerase: JR316_0004486.
D-Glucono-1,5-lactone <=> D-Gluconic acid. D-Glucono-1,5-lactone + H2O <=> D-Gluconic acid (R01519, EC 3.1.1.17). Catalysed by gluconolactonase: JR316_0006621, JR316_0006622, JR316_0010396, JR316_0011421.
beta-D-Glucose <=> beta-D-Glucose 6-phosphate. ATP + beta-D-Glucose <=> ADP + beta-D-Glucose 6-phosphate (R01600, EC 2.7.1.1). Catalysed by hexokinase: JR316_0004984, JR316_0012877.
alpha-D-Glucose <=> alpha-D-Glucose 6-phosphate. ATP + alpha-D-Glucose <=> ADP + alpha-D-Glucose 6-phosphate (R01786, EC 2.7.1.1). Catalysed by hexokinase: JR316_0004984, JR316_0012877.
D-Glucose 1-phosphate <=> alpha-D-Glucose 6-phosphate (R00959, EC 5.4.2.2). Catalysed by phosphoglucomutase: JR316_0008002.
L-Homoserine <=> O-Phospho-L-homoserine. ATP + L-Homoserine <=> ADP + O-Phospho-L-homoserine (R01771, EC 2.7.1.39). Catalysed by homoserine kinase: JR316_0000727.
O-Phospho-L-homoserine <=> L-Threonine. O-Phospho-L-homoserine + H2O <=> L-Threonine + Orthophosphate (R01466, EC 4.2.3.1). Catalysed by threonine synthase: JR316_0013260.
L-Threonine <=> Glycine. L-Threonine <=> Glycine + Acetaldehyde (R00751, EC 4.1.2.48). Catalysed by threonine aldolase: JR316_0001212, JR316_0001749.
L-Homoserine <=> L-Aspartate 4-semialdehyde. L-Homoserine + NAD+ <=> L-Aspartate 4-semialdehyde + NADH + H+ (R01773, EC 1.1.1.3). Catalysed by homoserine dehydrogenase: JR316_0009027.
L-Homoserine <=> L-Aspartate 4-semialdehyde. L-Homoserine + NADP+ <=> L-Aspartate 4-semialdehyde + NADPH + H+ (R01775, EC 1.1.1.3). Catalysed by homoserine dehydrogenase: JR316_0009027.
L-Homoserine <=> O-Succinyl-L-homoserine. Succinyl-CoA + L-Homoserine <=> CoA + O-Succinyl-L-homoserine (R01777, EC 2.3.1.46). Catalysed by homoserine O-acetyltransferase/O-succinyltransferase: JR316_0001465.
Pectin <=> Pectate. Pectin + n H2O <=> n Methanol + Pectate (R02362, EC 3.1.1.11). Catalysed by pectinesterase: JR316_0006939.
epsilon-Caprolactone <=> 6-Hydroxyhexanoic acid. epsilon-Caprolactone + H2O <=> 6-Hydroxyhexanoic acid (R03751, EC 3.1.1.17). Catalysed by gluconolactonase: JR316_0006621, JR316_0006622, JR316_0010396, JR316_0011421.
6-Hydroxyhexanoic acid <=> Adipate semialdehyde. 6-Hydroxyhexanoic acid + NADP+ <=> Adipate semialdehyde + NADPH + H+ (R05231, EC 1.1.1.2). Catalysed by alcohol dehydrogenase (NADP+): JR316_0009580, JR316_0009591.
4-Nitrophenyl phosphate <=> 4-Nitrophenol. 4-Nitrophenyl phosphate + H2O <=> 4-Nitrophenol + Orthophosphate (R03024, EC 3.1.3.41). Catalysed by 4-nitrophenyl phosphatase: JR316_0013010.
2-Carboxy-2,5-dihydro-5-oxofuran-2-acetate <=> 3-Carboxy-cis,cis-muconate (R03307, EC 5.5.1.2). Catalysed by 3-carboxy-cis,cis-muconate cycloisomerase: JR316_0009673.
2-Carboxy-2,5-dihydro-5-oxofuran-2-acetate <=> 2-Oxo-2,3-dihydrofuran-5-acetate. 2-Carboxy-2,5-dihydro-5-oxofuran-2-acetate <=> 2-Oxo-2,3-dihydrofuran-5-acetate + CO2 (R03470, EC 4.1.1.44). Catalysed by 4-carboxymuconolactone decarboxylase: JR316_0001832.
O-Phospho-L-serine <=> 3-Phosphonooxypyruvate. O-Phospho-L-serine + 2-Oxoglutarate <=> 3-Phosphonooxypyruvate + L-Glutamate (R04173, EC 2.6.1.52). Catalysed by phosphoserine aminotransferase: JR316_0003481.
Protoanemonin <=> cis-Acetylacrylate. Protoanemonin + H2O <=> cis-Acetylacrylate (R05510, EC 3.1.1.45). Catalysed by carboxymethylenebutenolidase: JR316_0000954, JR316_0001823.
cis-4-Carboxymethylenebut-2-en-4-olide <=> 2-Maleylacetate. cis-4-Carboxymethylenebut-2-en-4-olide + H2O <=> 2-Maleylacetate (R03893, EC 3.1.1.45). Catalysed by carboxymethylenebutenolidase: JR316_0000954, JR316_0001823.
Chloroacetaldehyde <=> Chloroacetic acid. Chloroacetaldehyde + NAD+ + H2O <=> Chloroacetic acid + NADH + H+ (R05286, EC 1.2.1.3). Catalysed by aldehyde dehydrogenase (NAD+): JR316_0000075, JR316_0005026, JR316_0006509, JR316_0007701, JR316_0007750, JR316_0007751, JR316_0008679, JR316_0011302, JR316_0011306.
trans-3-Chloro-2-propene-1-ol <=> trans-3-Chloroallyl aldehyde. trans-3-Chloro-2-propene-1-ol + NAD+ <=> trans-3-Chloroallyl aldehyde + NADH + H+ (R05233, EC 1.1.1.1). Catalysed by S-(hydroxymethyl)glutathione dehydrogenase / alcohol dehydrogenase: JR316_0004541; alcohol dehydrogenase, propanol-preferring: JR316_0008859.
trans-3-Chloroallyl aldehyde <=> trans-3-Chloroacrylic acid. trans-3-Chloroallyl aldehyde + H2O <=> trans-3-Chloroacrylic acid + 2 H+ (R05237, EC 1.2.1.3). Catalysed by aldehyde dehydrogenase (NAD+): JR316_0000075, JR316_0005026, JR316_0006509, JR316_0007701, JR316_0007750, JR316_0007751, JR316_0008679, JR316_0011302, JR316_0011306.
cis-3-Chloro-2-propene-1-ol <=> cis-3-Chloroallyl aldehyde. cis-3-Chloro-2-propene-1-ol + NAD+ <=> cis-3-Chloroallyl aldehyde + NADH + H+ (R05234, EC 1.1.1.1). Catalysed by S-(hydroxymethyl)glutathione dehydrogenase / alcohol dehydrogenase: JR316_0004541; alcohol dehydrogenase, propanol-preferring: JR316_0008859.
cis-3-Chloroallyl aldehyde <=> cis-3-Chloroacrylic acid. cis-3-Chloroallyl aldehyde + H2O <=> cis-3-Chloroacrylic acid + 2 H+ (R05238, EC 1.2.1.3). Catalysed by aldehyde dehydrogenase (NAD+): JR316_0000075, JR316_0005026, JR316_0006509, JR316_0007701, JR316_0007750, JR316_0007751, JR316_0008679, JR316_0011302, JR316_0011306.
cis-2-Chloro-4-carboxymethylenebut-2-en-1,4-olide <=> 2-Chloromaleylacetate. cis-2-Chloro-4-carboxymethylenebut-2-en-1,4-olide + H2O <=> 2-Chloromaleylacetate (R05511, EC 3.1.1.45). Catalysed by carboxymethylenebutenolidase: JR316_0000954, JR316_0001823.
trans-4-Carboxymethylenebut-2-en-4-olide <=> 2-Maleylacetate. trans-4-Carboxymethylenebut-2-en-4-olide + H2O <=> 2-Maleylacetate (R06838, EC 3.1.1.45). Catalysed by carboxymethylenebutenolidase: JR316_0000954, JR316_0001823.
2,5-Dichloro-carboxymethylenebut-2-en-4-olide <=> 2,5-Dichloro-4-oxohex-2-enedioate. 2,5-Dichloro-carboxymethylenebut-2-en-4-olide + H2O <=> 2,5-Dichloro-4-oxohex-2-enedioate (R06835, EC 3.1.1.45). Catalysed by carboxymethylenebutenolidase: JR316_0000954, JR316_0001823.
1-Hydroxymethylnaphthalene <=> 1-Naphthaldehyde. 1-Hydroxymethylnaphthalene + NAD+ <=> 1-Naphthaldehyde + NADH + H+ (R06917, EC 1.1.1.1). Catalysed by S-(hydroxymethyl)glutathione dehydrogenase / alcohol dehydrogenase: JR316_0004541; alcohol dehydrogenase, propanol-preferring: JR316_0008859.
(2-Naphthyl)methanol <=> 2-Naphthaldehyde. (2-Naphthyl)methanol + NAD+ <=> 2-Naphthaldehyde + NADH + H+ (R06927, EC 1.1.1.1). Catalysed by S-(hydroxymethyl)glutathione dehydrogenase / alcohol dehydrogenase: JR316_0004541; alcohol dehydrogenase, propanol-preferring: JR316_0008859.
2-Phenylacetamide <=> Phenylacetic acid. 2-Phenylacetamide + H2O <=> Phenylacetic acid + Ammonia (R02540, EC 3.5.1.4). Catalysed by amidase: JR316_0000349, JR316_0000908, JR316_0008001, JR316_0012830, JR316_0012863, JR316_0013354.
Benzamide <=> Benzoate. Benzamide + H2O <=> Benzoate + Ammonia (R05590, EC 3.5.1.4). Catalysed by amidase: JR316_0000349, JR316_0000908, JR316_0008001, JR316_0012830, JR316_0012863, JR316_0013354.
5-Fluoromuconolactone <=> 2-Maleylacetate. 5-Fluoromuconolactone + H2O <=> 2-Maleylacetate + Hydrofluoric acid (R08120, EC 3.1.1.45). Catalysed by carboxymethylenebutenolidase: JR316_0000954, JR316_0001823.
4-Fluoromuconolactone <=> 2-Maleylacetate. 4-Fluoromuconolactone + H2O <=> 2-Maleylacetate + Hydrofluoric acid (R08121, EC 3.1.1.45). Catalysed by carboxymethylenebutenolidase: JR316_0000954, JR316_0001823.
L-Fuconate <=> 2-Dehydro-3-deoxy-L-fuconate. L-Fuconate <=> 2-Dehydro-3-deoxy-L-fuconate + H2O (R03688, EC 4.2.1.68). Catalysed by L-fuconate dehydratase: JR316_0009241.
2,3,5-Trichlorodienelactone <=> 2,3,5-Trichloromaleylacetate. 2,3,5-Trichlorodienelactone + H2O <=> 2,3,5-Trichloromaleylacetate (R09136, EC 3.1.1.45). Catalysed by carboxymethylenebutenolidase: JR316_0000954, JR316_0001823.
3-Chloro-2-methyldienelactone <=> 3-Chloro-2-methylmaleylacetate. 3-Chloro-2-methyldienelactone + H2O <=> 3-Chloro-2-methylmaleylacetate (R09220, EC 3.1.1.45). Catalysed by carboxymethylenebutenolidase: JR316_0000954, JR316_0001823.
2-Chloro-5-methyl-cis-dienelactone <=> 2-Chloro-5-methylmaleylacetate. 2-Chloro-5-methyl-cis-dienelactone + H2O <=> 2-Chloro-5-methylmaleylacetate (R09222, EC 3.1.1.45). Catalysed by carboxymethylenebutenolidase: JR316_0000954, JR316_0001823.

Other genes on the map:
JR316_0005980: Alpha-methylacyl-CoA racemase [K01796; EC 5.1.99.4]
JR316_0002526: D\/L-glyceraldehyde reductase [K18107; EC 1.1.1.372]

Name of this pathway: Microbial metabolism in diverse environments - Psilocybe cubensis (magic mushroom)
KEGG pathway pcub01120
Class: Pathway map

Modules complete in this genome:
Pentose phosphate pathway (Pentose phosphate cycle) (M00004)
Pentose phosphate pathway, oxidative phase, glucose-6P => ribulose-5P (M00006)
Pentose phosphate pathway, non-oxidative phase, fructose-6P => ribose-5P (M00007)
